One subsystem of AGORA2 Finegoldia magna SY403409CC001050417, a genome-scale metabolic model of Finegoldia magna SY403409CC001050417, version 2.01: 6 reactions and 4 genes.

- Maltose + maltotriose → D-glucose + Maltotetraose in the cytosol. Amylomaltase (maltotriose) (EC 2.4.1.25), encoded by HMPREF9489_RS04415.
- Maltose + Maltotetraose → D-glucose + maltopentaose in the cytosol. Amylomaltase (maltotetraose) (EC 2.4.1.25), encoded by HMPREF9489_RS04415.
- Maltose + maltopentaose → D-glucose + Maltohexaose in the cytosol. Amylomaltase (maltopentaose) (EC 2.4.1.25), encoded by HMPREF9489_RS04415.
- Maltose + Maltohexaose → D-glucose + maltoheptaose in the cytosol. Amylomaltase (maltohexaose) (EC 2.4.1.25), encoded by HMPREF9489_RS04415.
- ADP alpha-D-glucoside(2-) → ADP + Glycogen + H+ in the cytosol. glycogen synthase (ADPGlc) (EC 2.4.1.21), encoded by HMPREF9489_RS07910.
- Glycogen + phosphate → D-Glucose 1-phosphate in the cytosol. glycogen phosphorylase, encoded by HMPREF9489_RS07915 or HMPREF9489_RS04155.

Genes: HMPREF9489_RS04415, HMPREF9489_RS07915, HMPREF9489_RS04155, HMPREF9489_RS07910

Subsystem: Starch and sucrose metabolism